One subsystem of SRR9206030.asm1 (Gibbons-Lab/2021_microbiome_course_data), a genome-scale metabolic model of an organism or community that the file does not name: 7 reactions and 5 genes.
The model file names no subsystems; reactions are grouped by the subsystem or pathway that their identifiers have in BiGG, VMH, KEGG or MetaCyc, so a group may be only a fragment of its pathway.

1. Fatty acid  CoA ligase  hexadecanoate, EC 6.2.1.3
   ATP + Coenzyme A + Hexadecanoate (n-C16:0) → AMP + Palmitoyl-CoA (n-C16:0CoA) + Diphosphate  (cytosol)
   Genes: k141_14_41 or k141_27_91 or k141_70_82 or k141_73_256 or k141_78_52

2. Fatty acid  CoA ligase  hexadecenoate
   ATP + Coenzyme A + Hexadecenoate (n-C16:1) → AMP + Hexadecenoyl-CoA (n-C16:1CoA) + Diphosphate  (cytosol)
   Genes: k141_14_41 or k141_27_91 or k141_70_82 or k141_73_256 or k141_78_52

3. Fatty acid  CoA ligase  octadecanoate, EC 6.2.1.3
   ATP + Coenzyme A + Octadecanoate (n-C18:0) → AMP + Diphosphate + Stearoyl-CoA (n-C18:0CoA)  (cytosol)
   Genes: k141_14_41 or k141_27_91 or k141_70_82 or k141_73_256 or k141_78_52

4. Fatty acid  CoA ligase  octadecenoate
   ATP + Coenzyme A + Octadecenoate (n-C18:1) → AMP + Octadecenoyl-CoA (n-C18:1CoA) + Diphosphate  (cytosol)
   Genes: k141_14_41 or k141_27_91 or k141_70_82 or k141_73_256 or k141_78_52

5. Fatty-acid--CoA ligase
   ATP + Coenzyme A + Vaccenic acid → AMP + Diphosphate + Vaccenyl coenzyme A  (cytosol)
   Genes: k141_14_41 or k141_70_82 or k141_73_256

6. Linoleic acid:CoA ligase (AMP-forming), EC 6.2.1.3
   ATP + Coenzyme A + Linoleic acid (all cis C18:2) n-6 → AMP + Linoleic coenzyme A + Diphosphate  (cytosol)
   Genes: k141_14_41 or k141_27_91 or k141_70_82 or k141_73_256 or k141_78_52

7. Fatty-acid--CoA ligase (octanoate), EC 6.2.1.3
   ATP + Coenzyme A + Octanoate (n-C8:0) → AMP + Octanoyl-CoA (n-C8:0CoA) + Diphosphate  (cytosol)
   Genes: k141_14_41 or k141_27_91 or k141_70_82 or k141_73_256 or k141_78_52

Subsystem: Fatty acid activation